Glycerophospholipid metabolism in Alkalithermobacter paradoxus
Subsystem of 29349.0 (lanl/friendlyNets), a genome-scale metabolic model of Alkalithermobacter paradoxus. It holds 3 reactions and 1 gene.
The model file names no subsystems; reactions are grouped by the subsystem or pathway that their identifiers have in BiGG, VMH, KEGG or MetaCyc, so a group may be only a fragment of its pathway.

1. sn-Glycerol-3-phosphate:NADP+ 2-oxidoreductase (rxn00612_c0), EC 1.1.1.94
   NADP + Glycerol-3-phosphate <-> NADPH + H+ + Glycerone-phosphate  (cytosol)
   Genes: WP_079410239.1

2. sn-Glycerol-3-phosphate:NAD+ 2-oxidoreductase (rxn00611_c0), EC 1.1.1.8, 1.1.1.94
   NAD + Glycerol-3-phosphate <-> NADH + H+ + Glycerone-phosphate  (cytosol)
   Genes: WP_079410239.1

3. CTP:sn-glycerol-3-phosphate cytidylyltransferase (rxn00621_c0), EC 2.7.7.39
   CTP + Glycerol-3-phosphate -> PPi + CDPglycerol  (cytosol)